One subsystem of Path2Models BMID000000142622, a genome-scale metabolic model of Mycobacterium tuberculosis RGTB423: 27 reactions and 17 genes.
The model assigns no subsystems; reactions are grouped by the KEGG pathway of their KEGG reaction, so a group may be only a fragment of its pathway. Arrows are two-way because the pipeline did not curate directions.

1. N6-(1,2-dicarboxyethyl)AMP AMP-lyase (fumarate-forming), EC 4.3.2.2
   AMP + fumarate(2-) <-> N(6)-(1,2-dicarboxylatoethyl)-AMP(4-)  (intracellular)
   Genes: MRGA423_04855

2. IMP:L-aspartate ligase (GDP-forming), EC 6.3.4.4
   H(+) + IMP(2-) + L-aspartate(1-) + GTP <-> 2 H(+) + GDP(2-) + N(6)-(1,2-dicarboxylatoethyl)-AMP(4-) + phosphate  (intracellular)
   Genes: MRGA423_02240

3. hydrogen-carbonate:L-glutamine amido-ligase (ADP-forming, carbamate-phosphorylating), EC 6.3.5.5
   H2O + 2 ATP + L-glutamine zwitterion + bicarbonate <-> 2 H(+) + carbamoyl phosphate(2-) + 2 ADP + L-glutamate + phosphate  (intracellular)
   Genes: MRGA423_08665

4. carbamoyl-phosphate:L-aspartate carbamoyltransferase, EC 2.1.3.2
   H(+) + N-carbamoyl-L-aspartate(2-) + phosphate <-> carbamoyl phosphate(2-) + L-aspartate(1-)  (intracellular)
   Genes: MRGA423_08650

5. L-Asparagine amidohydrolase, EC 3.5.1.1, 3.5.1.38, 3.5.5.4
   NH4(+) + L-aspartate(1-) <-> L-asparagine zwitterion + H2O  (intracellular)
   Genes: MRGA423_09645

6. L-aspartate:ammonia ligase (AMP-forming), EC 6.3.1.1, 6.3.5.4
   H(+) + diphosphate(3-) + AMP + L-asparagine zwitterion <-> NH4(+) + ATP + L-aspartate(1-)  (intracellular)
   Genes: MRGA423_09645

7. L-Aspartic acid:oxygen oxidoreductase (deaminating), EC 1.4.3.15, 1.4.3.16, 1.4.3.2
   H2O + dioxygen + L-aspartate(1-) <-> NH4(+) + hydrogen peroxide + oxaloacetate  (intracellular)
   Genes: MRGA423_09945

8. L-Alanine:NAD+ oxidoreductase (deaminating), EC 1.4.1.1
   H2O + L-alanine zwitterion + NAD(+) <-> H(+) + NADH(2-) + NH4(+) + pyruvate  (intracellular)
   Genes: MRGA423_17235 or MRGA423_02120

9. Succinate-semialdehyde:NAD+ oxidoreductase, EC 1.2.1.16, 1.2.1.24
   2 H(+) + NADH(2-) + succinate(2-) <-> 4-oxobutanoate + H2O + NAD(+)  (intracellular)
   Genes: MRGA423_01495 or MRGA423_10835

10. L-glutamate:NAD+ oxidoreductase (transaminating), EC 1.4.1.14
   H(+) + NADH(2-) + 2-oxoglutarate + L-glutamine zwitterion <-> NAD(+) + 2 L-glutamate  (intracellular)
   Genes: MRGA423_24360

11. L-Alanine:2-oxoglutarate aminotransferase, EC 2.6.1.2
   pyruvate + L-glutamate <-> 2-oxoglutarate + L-alanine zwitterion  (intracellular)
   Genes: MRGA423_02120 or MRGA423_17235

12. L-Glutamate:NADP+ oxidoreductase (transaminating), EC 1.4.1.13
   H(+) + 2-oxoglutarate + L-glutamine zwitterion + NADPH <-> NADP(+) + 2 L-glutamate  (intracellular)
   Genes: MRGA423_24360

13. 4-aminobutanoate:2-oxoglutarate aminotransferase, EC 2.6.1.19
   4-oxobutanoate + L-glutamate <-> 4-aminobutanoate + 2-oxoglutarate  (intracellular)
   Genes: MRGA423_16200

14. L-glutamate 1-carboxy-lyase (4-aminobutanoate-forming), EC 4.1.1.15, 4.1.1.19
   H(+) + L-glutamate <-> CO(2) + 4-aminobutanoate  (intracellular)
   Genes: MRGA423_21620

15. 4-aminobutyrate transaminase (pyruvate dependent), EC 2.6.1.-, 2.6.1.96
   4-oxobutanoate + L-alanine zwitterion <-> 4-aminobutanoate + pyruvate  (intracellular)
   Genes: MRGA423_16200

16. L-Alanine:glyoxylate aminotransferase, EC 2.6.1.44
   pyruvate + glycine <-> L-alanine zwitterion + glyoxylate  (intracellular)
   Genes: MRGA423_02120 or MRGA423_17235

17. L-alanine:oxaloacetate aminotransferase, EC 2.6.1.12
   pyruvate + L-aspartate(1-) <-> L-alanine zwitterion + oxaloacetate  (intracellular)
   Genes: MRGA423_02120 or MRGA423_17235

18. L-Aspartate:2-oxoglutarate aminotransferase, EC 2.6.1.1
   oxaloacetate + L-glutamate <-> 2-oxoglutarate + L-aspartate(1-)  (intracellular)
   Genes: MRGA423_02120

19. L-glutamate:NAD+ oxidoreductase (deaminating), EC 1.4.1.2, 1.4.1.3, 1.4.1.4
   H2O + NAD(+) + L-glutamate <-> H(+) + NADH(2-) + NH4(+) + 2-oxoglutarate  (intracellular)
   Genes: MRGA423_24360

20. L-Glutamate:NADP+ oxidoreductase (deaminating), EC 1.4.1.13, 1.4.1.2, 1.4.1.3, 1.4.1.4
   H2O + NADP(+) + L-glutamate <-> H(+) + NH4(+) + 2-oxoglutarate + NADPH  (intracellular)
   Genes: MRGA423_24360

21. L-Glutamate:ammonia ligase (ADP-forming), EC 6.3.1.2
   H(+) + L-glutamine zwitterion + ADP + phosphate <-> NH4(+) + ATP + L-glutamate  (intracellular)
   Genes: MRGA423_11725 or MRGA423_13810

22. (S)-1-pyrroline-5-carboxylate:NAD+ oxidoreductase, EC 1.5.1.-, 1.5.1.12
   2 H2O + (S)-1-pyrroline-5-carboxylate + NAD(+) <-> H(+) + NADH(2-) + L-glutamate  (intracellular)
   Genes: MRGA423_07425

23. (S)-1-pyrroline-5-carboxylate:NADP+ oxidoreductase, EC 1.5.1.12
   2 H2O + (S)-1-pyrroline-5-carboxylate + NADP(+) <-> H(+) + NADPH + L-glutamate  (intracellular)
   Genes: MRGA423_07425

24. L-Glutamine amidohydrolase, EC 1.4.1.13, 1.4.7.1, 3.5.1.2, 3.5.1.38, 4.3.3.6, 6.3.5.4, 6.3.5.5
   H2O + L-glutamine zwitterion <-> NH4(+) + L-glutamate  (intracellular)
   Genes: MRGA423_11725 or MRGA423_13810

25. L-glutamine:D-fructose-6-phosphate isomerase (deaminating), EC 2.6.1.16
   L-glutamine zwitterion + beta-D-fructofuranose 6-phosphate(2-) <-> 2-ammonio-2-deoxy-D-glucopyranose 6-phosphate(1-) + L-glutamate  (intracellular)
   Genes: MRGA423_07185

26. L-aspartate:L-glutamine amido-ligase (AMP-forming), EC 6.3.5.4
   H2O + ATP + L-glutamine zwitterion + L-aspartate(1-) <-> H(+) + diphosphate(3-) + AMP + L-asparagine zwitterion + L-glutamate  (intracellular)
   Genes: MRGA423_09645 or MRGA423_24360

27. Succinate-semialdehyde:NADP+ oxidoreductase, EC 1.2.1.16, 1.2.1.79
   2 H(+) + succinate(2-) + NADPH <-> 4-oxobutanoate + H2O + NADP(+)  (intracellular)
   Genes: MRGA423_01495 or MRGA423_10835

Genes: MRGA423_04855, MRGA423_02240, MRGA423_08665, MRGA423_08650, MRGA423_09645, MRGA423_09945, MRGA423_02120, MRGA423_17235, MRGA423_01495, MRGA423_10835, MRGA423_24360, MRGA423_16200, MRGA423_21620, MRGA423_11725, MRGA423_13810, MRGA423_07425, MRGA423_07185

Subsystem: Alanine, aspartate and glutamate metabolism